One subsystem of AGORA2 Streptococcus agalactiae FSL S3 128, a genome-scale metabolic model of Streptococcus agalactiae FSL S3 128, version 2.01: 473 reactions and 136 genes (part 2 of 3).

161. beta-glucuronidase reaction product export Di-N-Desethylamiodarone (DDEA)
   Di-N-Desethylamiodarone (DDEA) [cytosol] → Di-N-Desethylamiodarone (DDEA) [extracellular space]

162. transport of D-Glucuronate Desmethylastemozole Glucuronide
   Desmethylastemozole Glucuronide [extracellular space] → Desmethylastemozole Glucuronide [cytosol]
   Genes: 1154791.3.264_58.peg

163. beta-glucuronidase reaction product export Desmethylastemizole
   Desmethylastemizole [cytosol] → Desmethylastemizole [extracellular space]

164. Gemcitabine (2,2-difluorodeoxycytidine) Purine nucleoside ABC transporter
   ATP [cytosol] + Gemcitabine [extracellular space] + H2O [cytosol] → ADP [cytosol] + Gemcitabine [cytosol] + H+ [cytosol] + phosphate [cytosol]
   Genes: 1154791.3.391_23.peg or 1154791.3.899_25.peg or 1154791.3.900_24.peg

165. 2,2-Difluorodeoxyuridine export
   2,2-Difluorodeoxyuridine [cytosol] → 2,2-Difluorodeoxyuridine [extracellular space]
   Genes: 1154791.3.391_23.peg or 1154791.3.899_25.peg or 1154791.3.900_24.peg

166. transport of D-Glucuronate Digoxin 16-Glucuronide
   Digoxin 16-Glucuronide [extracellular space] → Digoxin 16-Glucuronide [cytosol]
   Genes: 1154791.3.264_58.peg

167. beta-glucuronidase reaction product export Digoxin
   Digoxin [cytosol] → Digoxin [extracellular space]

168. transport of D-Glucuronate Deleobuvir Glucuronide
   Deleobuvir Glucuronide [extracellular space] → Deleobuvir Glucuronide [cytosol]
   Genes: 1154791.3.264_58.peg

169. beta-glucuronidase reaction product export Deleobuvir
   Deleobuvir [cytosol] → Deleobuvir [extracellular space]

170. beta-glucuronidase reaction product export 5-O-Desmethyl Donepezil
   5-O-Desmethyl Donepezil [cytosol] → 5-O-Desmethyl Donepezil [extracellular space]

171. beta-glucuronidase reaction product export 6-O-Desmethyldonepezil
   6-O-Desmethyldonepezil [cytosol] → 6-O-Desmethyldonepezil [extracellular space]

172. transport of D-Glucuronate Donepezil Metabolite M11
   Donepezil Metabolite M11 [extracellular space] → Donepezil Metabolite M11 [cytosol]
   Genes: 1154791.3.264_58.peg

173. transport of D-Glucuronate Donepezil Metabolite M12
   Donepezil Metabolite M12 [extracellular space] → Donepezil Metabolite M12 [cytosol]
   Genes: 1154791.3.264_58.peg

174. transport of D-Glucuronate Donepezil Metabolite M13
   Donepezil Metabolite M13 [extracellular space] → Donepezil Metabolite M13 [cytosol]
   Genes: 1154791.3.264_58.peg

175. transport of D-Glucuronate Donepezil Metabolite M14
   Donepezil Metabolite M14 [extracellular space] → Donepezil Metabolite M14 [cytosol]
   Genes: 1154791.3.264_58.peg

176. beta-glucuronidase reaction product export Donepezil Metabolite M9
   Donepezil Metabolite M9 [cytosol] → Donepezil Metabolite M9 [extracellular space]

177. transport of D-Glucuronate Etravarine Dihydroxylated Glucuronide
   Etravarine Dihydroxylated Glucuronide [extracellular space] → Etravarine Dihydroxylated Glucuronide [cytosol]
   Genes: 1154791.3.264_58.peg

178. beta-glucuronidase reaction product export Etravarine Dihydroxylated (M4  M5  M6)
   Etravarine Dihydroxylated (M4, M5, M6) [cytosol] → Etravarine Dihydroxylated (M4, M5, M6) [extracellular space]

179. transport of D-Glucuronate Dihydroxyvoriconazole Glucuronide
   Dihydroxyvoriconazole Glucuronide [extracellular space] → Dihydroxyvoriconazole Glucuronide [cytosol]
   Genes: 1154791.3.264_58.peg

180. beta-glucuronidase reaction product export Dihydroxyvoriconazole
   Dihydroxyvoriconazole [cytosol] → Dihydroxyvoriconazole [extracellular space]

181. Deoxyribose transport via ABC system
   ATP [cytosol] + 2-deoxy-D-ribose [extracellular space] + H2O [cytosol] → ADP [cytosol] + 2-deoxy-D-ribose [cytosol] + H+ [cytosol] + phosphate [cytosol]
   Genes: SAG0033_RS0100855 and SAG0033_RS0100845 and SAG0033_RS0100840 and SAG0033_RS0100850

182. transport of D-Glucuronate Dextrorphan O-Glucuronide
   Dextrorphan O-Glucuronide [extracellular space] → Dextrorphan O-Glucuronide [cytosol]
   Genes: 1154791.3.264_58.peg

183. beta-glucuronidase reaction product export Dextrorphan
   Dextrorphan [cytosol] → Dextrorphan [extracellular space]

184. D-Lactate Transport via Proton Symport
   H+ [extracellular space] + D-lactate [extracellular space] ⇌ H+ [cytosol] + D-lactate [cytosol]

185. transport of D-Glucuronate Efavirenz Glucuronide
   Efavirenz Glucuronide [extracellular space] → Efavirenz Glucuronide [cytosol]
   Genes: 1154791.3.264_58.peg

186. beta-glucuronidase reaction product export Efavirenz
   Efavirenz [cytosol] → Efavirenz [extracellular space]

187. transport of D-Glucuronate Eltrombopag Glucuronide (M2)
   Eltrombopag Glucuronide (M2) [extracellular space] → Eltrombopag Glucuronide (M2) [cytosol]
   Genes: 1154791.3.264_58.peg

188. transport of D-Glucuronate Eltrombopag M3 (Glucuronide Conjugate)
   Eltrombopag M3 (Glucuronide Conjugate) [extracellular space] → Eltrombopag M3 (Glucuronide Conjugate) [cytosol]
   Genes: 1154791.3.264_58.peg

189. transport of D-Glucuronate Eltrombopag M4 (Glucuronide Conjugate)
   Eltrombopag M4 (Glucuronide Conjugate) [extracellular space] → Eltrombopag M4 (Glucuronide Conjugate) [cytosol]
   Genes: 1154791.3.264_58.peg

190. beta-glucuronidase reaction product export Eltrombopag
   Eltrombopag [cytosol] → Eltrombopag [extracellular space]

191. beta-glucuronidase reaction product export estradiol
   Estradiol c [cytosol] → Estradiol c [extracellular space]

192. Transport of estradiol-17-glucuronide
   17beta-estradiol 3-glucosiduronic acid [extracellular space] → 17beta-estradiol 3-glucosiduronic acid [cytosol]
   Genes: 1154791.3.264_58.peg

193. beta-glucuronidase reaction product export estriol
   Estriol c [cytosol] → Estriol c [extracellular space]

194. beta-glucuronidase reaction product export estrone
   Estrone cytosol [cytosol] → Estrone cytosol [extracellular space]

195. Transport of Estrone-3-glucuronide
   estrone 3-glucosiduronic acid [extracellular space] → estrone 3-glucosiduronic acid [cytosol]
   Genes: 1154791.3.264_58.peg

196. ethanol reversible transport via proton symport
   Ethanol [extracellular space] + H+ [extracellular space] ⇌ Ethanol [cytosol] + H+ [cytosol]

197. transport of D-Glucuronate Ezetimibe Glucuronide
   Ezetimibe Glucuronide [extracellular space] → Ezetimibe Glucuronide [cytosol]
   Genes: 1154791.3.264_58.peg

198. beta-glucuronidase reaction product export Ezetimibe
   Ezetimibe [cytosol] → Ezetimibe [extracellular space]

199. iron (II) transport via ABC system
   ATP [cytosol] + Fe2+ [extracellular space] + H2O [cytosol] → ADP [cytosol] + Fe2+ [cytosol] + H+ [cytosol] + phosphate [cytosol]

200. iron (III) transport via ABC system, EC 3.6.3.30
   ATP [cytosol] + Fe3+ [extracellular space] + H2O [cytosol] → ADP [cytosol] + Fe3+ [cytosol] + H+ [cytosol] + phosphate [cytosol]

201. Ferrichrome transport via ABC module
   ATP [cytosol] + Ferrichrome [extracellular space] + H2O [cytosol] → ADP [cytosol] + Ferrichrome [cytosol] + H+ [cytosol] + phosphate [cytosol]
   Genes: (SAG0033_RS0100535 and unknown genes and (SAG0033_RS0100545 or SAG0033_RS0106955) and unknown genes

202. iron (III) dicitrate transport via ABC system
   ATP [cytosol] + 2 Citrate [extracellular space] + Fe3+ [extracellular space] + H2O [cytosol] → ADP [cytosol] + 2 Citrate [cytosol] + Fe3+ [cytosol] + H+ [cytosol] + phosphate [cytosol]
   Genes: SAG0033_RS0100550

203. Folate Transport by ABCa11
   ATP [cytosol] + Folate [cytosol] + H2O [cytosol] → ADP [cytosol] + Folate [extracellular space] + H+ [cytosol] + phosphate [cytosol]
   Genes: 1154791.3.2038_26.peg

204. formate transport via diffusion
   Formate [extracellular space] ⇌ Formate [cytosol]

205. D-fructose transport via PEP:Pyr PTS
   D-Fructose [extracellular space] + Phosphoenolpyruvate [cytosol] → D-Fructose 1-phosphate [cytosol] + Pyruvate [cytosol]
   Genes: (SAG0033_RS0102970 or SAG0033_RS0104820) and (SAG0033_RS0102970 or SAG0033_RS0104820) and (SAG0033_RS0104820 or SAG0033_RS0102970) and unknown gene and SAG0033_RS0109995

206. transport of D-Glucuronate fluvstatin-glucuronide
   fluvstatin-glucuronide [extracellular space] → fluvstatin-glucuronide [cytosol]
   Genes: 1154791.3.264_58.peg

207. transport of D-Glucuronate des-isopropyl-dihydro-fluvastatin-tetranor-glucuronide
   des-isopropyl-dihydro-fluvastatin-tetranor-glucuronide [extracellular space] → des-isopropyl-dihydro-fluvastatin-tetranor-glucuronide [cytosol]
   Genes: 1154791.3.264_58.peg

208. beta-glucuronidase reaction product export des-isopropyl-dihydro-fluvastatin-tetranor
   des-isopropyl-dihydro-fluvastatin-tetranor [cytosol] → des-isopropyl-dihydro-fluvastatin-tetranor [extracellular space]

209. beta-glucuronidase reaction product export fluvastatin
   fluvastatin [cytosol] → fluvastatin [extracellular space]

210. Galactitol transport via PEP:Pyr PTS
   galactitol [extracellular space] + Phosphoenolpyruvate [cytosol] → Galactitol 1-phosphate [cytosol] + Pyruvate [cytosol]
   Genes: SAG0033_RS0109995 and SAG0033_RS0100055 and unknown genes

211. D-galactose transport via ABC system, EC 3.6.3.17
   ATP [cytosol] + D-Galactose [extracellular space] + H2O [cytosol] → ADP [cytosol] + D-Galactose [cytosol] + H+ [cytosol] + phosphate [cytosol]

212. D-glucosamine transport via PEP:Pyr PTS
   D-Glucosamine [extracellular space] + Phosphoenolpyruvate [cytosol] → D-Glucosamine 6-phosphate [cytosol] + Pyruvate [cytosol]
   Genes: unknown gene and SAG0033_RS0109995

213. gbbtn[c] ABC transport
   ATP [cytosol] + gamma-butyrobetaine [extracellular space] + H2O [cytosol] → ADP [cytosol] + gamma-butyrobetaine [cytosol] + H+ [cytosol] + phosphate [cytosol]
   Genes: SAG0033_RS0100095 and SAG0033_RS0100090 and SAG0033_RS0100095

214. transport of D-Glucuronate glucuronide-conjugate of 3-methoxy-acetaminophen
   glucuronide-conjugate of 3-methoxy-acetaminophen [extracellular space] → glucuronide-conjugate of 3-methoxy-acetaminophen [cytosol]
   Genes: 1154791.3.264_58.peg

215. glucuronate transport in via proton symport
   D-glucuronate [extracellular space] + H+ [extracellular space] ⇌ D-glucuronate [cytosol] + H+ [cytosol]

216. D-glucose transport via ABC system, EC 3.6.3.17
   ATP [cytosol] + D-glucose [extracellular space] + H2O [cytosol] → ADP [cytosol] + D-glucose [cytosol] + H+ [cytosol] + phosphate [cytosol]
   Genes: SAG0033_RS0105615

217. D-glucose transport via PEP:Pyr PTS
   D-glucose [extracellular space] + Phosphoenolpyruvate [cytosol] → D-Glucose 6-phosphate [cytosol] + Pyruvate [cytosol]
   Genes: unknown genes and SAG0033_RS0109995) or (SAG0033_RS0105440 and SAG0033_RS0105440)

218. L-glutamine transport via ABC system, EC 3.6.3.21
   ATP [cytosol] + L-glutamine [extracellular space] + H2O [cytosol] → ADP [cytosol] + L-glutamine [cytosol] + H+ [cytosol] + phosphate [cytosol]
   Genes: 1154791.3.50_24.peg

219. transport of D-Glucuronate Galantamine Glucuronide
   Galantamine Glucuronide [extracellular space] → Galantamine Glucuronide [cytosol]
   Genes: 1154791.3.264_58.peg

220. beta-glucuronidase reaction product export Galantamine
   Galantamine [cytosol] → Galantamine [extracellular space]

221. L-glutamate transport via proton symport, reversible
   L-glutamate [extracellular space] + H+ [extracellular space] ⇌ L-glutamate [cytosol] + H+ [cytosol]

222. Glycyl-L-asparagine transport via ABC system
   ATP [cytosol] + Glycyl-L-asparagine [extracellular space] + H2O [cytosol] → ADP [cytosol] + Glycyl-L-asparagine [cytosol] + H+ [cytosol] + phosphate [cytosol]
   Genes: SAG0033_RS0110680 or (SAG0033_RS0103540 or SAG0033_RS0110670) or (SAG0033_RS0103535 or SAG0033_RS0110675) or (SAG0033_RS0100395 or SAG0033_RS0110660)

223. Glycyl-L-aspartate transport via ABC system
   ATP [cytosol] + Glycyl-L-aspartate [extracellular space] + H2O [cytosol] → ADP [cytosol] + Glycyl-L-aspartate [cytosol] + H+ [cytosol] + phosphate [cytosol]
   Genes: SAG0033_RS0110680 or (SAG0033_RS0103540 or SAG0033_RS0110670) or (SAG0033_RS0103535 or SAG0033_RS0110675) or (SAG0033_RS0100395 or SAG0033_RS0110660)

224. Glycine betaine transport via ABC system
   ATP [cytosol] + glycine betaine [extracellular space] + H2O [cytosol] → ADP [cytosol] + glycine betaine [cytosol] + H+ [cytosol] + phosphate [cytosol]
   Genes: (SAG0033_RS0100095 and SAG0033_RS0100090 and SAG0033_RS0100095) or SAG0033_RS0103875 or SAG0033_RS0103870 or SAG0033_RS0100090

225. glycerol-3-phosphate transport in via proton symport irreversible
   Glycerol 3-phosphate [extracellular space] + H+ [extracellular space] → Glycerol 3-phosphate [cytosol] + H+ [cytosol]
   Genes: WP_000914221.1 or SAG0033_RS0100315

226. Gly-Cys ABC transporter
   ATP [cytosol] + Gly-Cys [extracellular space] + H2O [cytosol] → ADP [cytosol] + Gly-Cys [cytosol] + H+ [cytosol] + phosphate [cytosol]
   Genes: SAG0033_RS0110680 or (SAG0033_RS0103540 or SAG0033_RS0110670) or (SAG0033_RS0110675 or SAG0033_RS0103535) or (SAG0033_RS0100395 or SAG0033_RS0110660)

227. Glycerol Transport via Channel
   Glycerol [cytosol] ⇌ Glycerol [extracellular space]
   Genes: SAG0033_RS0106000 or SAG0033_RS0109315

228. Glycyl-L-glutamine transport via ABC system
   ATP [cytosol] + Glycyl-L-glutamine [extracellular space] + H2O [cytosol] → ADP [cytosol] + Glycyl-L-glutamine [cytosol] + H+ [cytosol] + phosphate [cytosol]
   Genes: SAG0033_RS0110680 or (SAG0033_RS0103540 or SAG0033_RS0110670) or (SAG0033_RS0110675 or SAG0033_RS0103535) or (SAG0033_RS0100395 or SAG0033_RS0110660)

229. Glycyl-L-glutamate transport via ABC system
   ATP [cytosol] + Glycyl-L-glutamate [extracellular space] + H2O [cytosol] → ADP [cytosol] + Glycyl-L-glutamate [cytosol] + H+ [cytosol] + phosphate [cytosol]
   Genes: SAG0033_RS0110680 or (SAG0033_RS0103540 or SAG0033_RS0110670) or (SAG0033_RS0110675 or SAG0033_RS0103535) or (SAG0033_RS0100395 or SAG0033_RS0110660)

230. Transport of Glycylleucine by the Apical Pept1 Amino Acid Transporters
   Glycylleucine [extracellular space] + H+ [extracellular space] → Glycylleucine [cytosol] + H+ [cytosol]
   Genes: SAG0033_RS0110680 or (SAG0033_RS0110670 or SAG0033_RS0103540) or (SAG0033_RS0110675 or SAG0033_RS0103535) or (SAG0033_RS0100395 or SAG0033_RS0110660)

231. Glycyl-L-methionine transport via ABC system
   ATP [cytosol] + Glycyl-L-methionine [extracellular space] + H2O [cytosol] → ADP [cytosol] + Glycyl-L-methionine [cytosol] + H+ [cytosol] + phosphate [cytosol]
   Genes: SAG0033_RS0110680 or (SAG0033_RS0110670 or SAG0033_RS0103540) or (SAG0033_RS0110675 or SAG0033_RS0103535) or (SAG0033_RS0110660 or SAG0033_RS0100395)

232. Glycyl-L-phenylalanine transport via ABC system
   ATP [cytosol] + Glycylphenylalanine [extracellular space] + H2O [cytosol] → ADP [cytosol] + Glycylphenylalanine [cytosol] + H+ [cytosol] + phosphate [cytosol]
   Genes: SAG0033_RS0110680 or (SAG0033_RS0103540 or SAG0033_RS0110670) or (SAG0033_RS0103535 or SAG0033_RS0110675) or (SAG0033_RS0110660 or SAG0033_RS0100395)

233. Glycyl-L-proline transport via ABC system
   ATP [cytosol] + Glycylproline [extracellular space] + H2O [cytosol] → ADP [cytosol] + Glycylproline [cytosol] + H+ [cytosol] + phosphate [cytosol]
   Genes: SAG0033_RS0110680 or (SAG0033_RS0103540 or SAG0033_RS0110670) or (SAG0033_RS0103535 or SAG0033_RS0110675) or (SAG0033_RS0110660 or SAG0033_RS0100395)

234. Glycyl-L-tyrosine transport via ABC system
   ATP [cytosol] + Glycyl-L-tyrosine [extracellular space] + H2O [cytosol] → ADP [cytosol] + Glycyl-L-tyrosine [cytosol] + H+ [cytosol] + phosphate [cytosol]
   Genes: SAG0033_RS0110680 or (SAG0033_RS0103540 or SAG0033_RS0110670) or (SAG0033_RS0110675 or SAG0033_RS0103535) or (SAG0033_RS0100395 or SAG0033_RS0110660)

235. transport of D-Glucuronate Gemfibrozil 1-O-Beta-Glucuronide
   Gemfibrozil 1-O-Beta-Glucuronide [extracellular space] → Gemfibrozil 1-O-Beta-Glucuronide [cytosol]
   Genes: 1154791.3.264_58.peg

236. transport of D-Glucuronate M3 Glucuronide
   M3 Glucuronide [extracellular space] → M3 Glucuronide [cytosol]
   Genes: 1154791.3.264_58.peg

237. beta-glucuronidase reaction product export Gemfibrozil M3 (Benzoic Acid Metabolite)
   Gemfibrozil M3 (Benzoic Acid Metabolite) [cytosol] → Gemfibrozil M3 (Benzoic Acid Metabolite) [extracellular space]

238. transport of D-Glucuronate M2 Glucuronide
   M2 Glucuronide [extracellular space] → M2 Glucuronide [cytosol]
   Genes: 1154791.3.264_58.peg

239. beta-glucuronidase reaction product export Gemfibrozil M2 (Benzyl Alcohol Metabolite)
   Gemfibrozil M2 (Benzyl Alcohol Metabolite) [cytosol] → Gemfibrozil M2 (Benzyl Alcohol Metabolite) [extracellular space]

240. transport of D-Glucuronate M1 Glucuronide
   M1 Glucuronide [extracellular space] → M1 Glucuronide [cytosol]
   Genes: 1154791.3.264_58.peg

241. beta-glucuronidase reaction product export Gemfibrozil M1 (4-Ring Hydroxylated Metabolite)
   Gemfibrozil M1 (4-Ring Hydroxylated Metabolite) [cytosol] → Gemfibrozil M1 (4-Ring Hydroxylated Metabolite) [extracellular space]

242. beta-glucuronidase reaction product export Gemfibrozil
   Gemfibrozil [cytosol] → Gemfibrozil [extracellular space]

243. transport of D-Glucuronate glucuronide-thiomethyl-acetaminophen conjugate
   glucuronide-thiomethyl-acetaminophen conjugate [extracellular space] → glucuronide-thiomethyl-acetaminophen conjugate [cytosol]
   Genes: 1154791.3.264_58.peg

244. H2O Transport via Diffusion
   H2O [extracellular space] ⇌ H2O [cytosol]

245. Heme transport via ABC system, EC 3.6.3.41
   ATP [cytosol] + H2O [cytosol] + Protoheme [extracellular space] → ADP [cytosol] + H+ [cytosol] + Protoheme [cytosol] + phosphate [cytosol]

246. Transport of L-Histidine by Y+ Transporter
   L-histidine [cytosol] ⇌ L-histidine [extracellular space]
   Genes: 1154791.3.652_16.peg

247. Hydroxymethylpyrimidine transport via ABC
   4-Amino-5-hydroxymethyl-2-methylpyrimidine [extracellular space] + ATP [cytosol] + H2O [cytosol] → 4-Amino-5-hydroxymethyl-2-methylpyrimidine [cytosol] + ADP [cytosol] + H+ [cytosol] + phosphate [cytosol]
   Genes: 1154791.3.1553_28.peg or 1154791.3.1554_29.peg or 1154791.3.295_26.peg

248. transport of D-Glucuronate Hesperetin 3 7-Diglucuronide
   Hesperetin 3,7-Diglucuronide [extracellular space] → Hesperetin 3,7-Diglucuronide [cytosol]
   Genes: 1154791.3.264_58.peg

249. transport of D-Glucuronate Hesperetin 3-O-Glucuronide 7-Sulfate
   Hesperetin 3-O-Glucuronide 7-Sulfate [extracellular space] → Hesperetin 3-O-Glucuronide 7-Sulfate [cytosol]
   Genes: 1154791.3.264_58.peg

250. beta-glucuronidase reaction product export Hesperetin 3-O-Sulfate
   Hesperetin 3-O-Sulfate [cytosol] → Hesperetin 3-O-Sulfate [extracellular space]

251. transport of D-Glucuronate Hesperetin 7-O-Glucuronide 3-Sulfate
   Hesperetin 7-O-Glucuronide 3-Sulfate [extracellular space] → Hesperetin 7-O-Glucuronide 3-Sulfate [cytosol]
   Genes: 1154791.3.264_58.peg

252. beta-glucuronidase reaction product export Hesperetin 7-O-Sulfate
   Hesperetin 7-O-Sulfate [cytosol] → Hesperetin 7-O-Sulfate [extracellular space]

253. beta-glucuronidase reaction product export Hesperetin
   Hesperetin [cytosol] → Hesperetin [extracellular space]

254. transport of D-Glucuronate ibuprofen acyl glucuronide
   ibuprofen acyl glucuronide [extracellular space] → ibuprofen acyl glucuronide [cytosol]
   Genes: 1154791.3.264_58.peg

255. beta-glucuronidase reaction product export ibuprofen-S
   ibuprofen-S [cytosol] → ibuprofen-S [extracellular space]

256. L-isoleucine transport via ABC system
   ATP [cytosol] + H2O [cytosol] + L-isoleucine [extracellular space] → ADP [cytosol] + H+ [cytosol] + L-isoleucine [cytosol] + phosphate [cytosol]
   Genes: 1154791.3.832_24.peg or 1154791.3.833_25.peg or 1154791.3.834_26.peg or 1154791.3.835_23.peg or 1154791.3.836_22.peg

257. Transport of L-Isoleucine  via Diffusion
   L-isoleucine [extracellular space] ⇌ L-isoleucine [cytosol]
   Genes: 1154791.3.493_29.peg

258. L isoleucine transport in via proton symport
   H+ [extracellular space] + L-isoleucine [extracellular space] → H+ [cytosol] + L-isoleucine [cytosol]
   Genes: SAG0033_RS0104185 or SAG0033_RS0106070

259. Transport of L-Isoleucine  via Sodium Symport
   L-isoleucine [extracellular space] + Sodium [extracellular space] → L-isoleucine [cytosol] + Sodium [cytosol]
   Genes: 1154791.3.1180_27.peg or 1154791.3.813_27.peg

260. transport of D-Glucuronate Indomethacin Glucuronide
   Indomethacin Glucuronide [extracellular space] → Indomethacin Glucuronide [cytosol]
   Genes: 1154791.3.264_58.peg

261. beta-glucuronidase reaction product export Indomethacin
   Indomethacin [cytosol] → Indomethacin [extracellular space]

262. transport of D-Glucuronate Indanyl Glucuronide M1
   Indanyl Glucuronide M1 [extracellular space] → Indanyl Glucuronide M1 [cytosol]
   Genes: 1154791.3.264_58.peg

263. beta-glucuronidase reaction product export Indinavir
   Indinavir [cytosol] → Indinavir [extracellular space]

264. transport of D-Glucuronate Isosorbide 5-Mononitrate 2-Beta-D-Glucuronide
   Isosorbide 5-Mononitrate 2-Beta-D-Glucuronide [extracellular space] → Isosorbide 5-Mononitrate 2-Beta-D-Glucuronide [cytosol]
   Genes: 1154791.3.264_58.peg

265. beta-glucuronidase reaction product export Isosorbide 5-Mononitrate
   Isosorbide 5-Mononitrate [cytosol] → Isosorbide 5-Mononitrate [extracellular space]

266. transport of D-Glucuronate Ketoprofen Glucuronide
   Ketoprofen Glucuronide [extracellular space] → Ketoprofen Glucuronide [cytosol]
   Genes: 1154791.3.264_58.peg

267. beta-glucuronidase reaction product export Ketoprofen (2-(3-Benzoylphenyl)Propionic Acid)
   Ketoprofen (2-(3-Benzoylphenyl)Propionic Acid) [cytosol] → Ketoprofen (2-(3-Benzoylphenyl)Propionic Acid) [extracellular space]

268. Lactose transport via PEP:Pyr PTS, EC 2.8.3.1
   Lactose [extracellular space] + Phosphoenolpyruvate [cytosol] → Lactose 6-phosphate [cytosol] + Pyruvate [cytosol]
   Genes: SAG0033_RS0102930 or SAG0033_RS0102935 or SAG0033_RS0102930

269. L-leucine transport via ABC system
   ATP [cytosol] + H2O [cytosol] + L-leucine [extracellular space] → ADP [cytosol] + H+ [cytosol] + L-leucine [cytosol] + phosphate [cytosol]
   Genes: 1154791.3.832_24.peg or 1154791.3.833_25.peg or 1154791.3.834_26.peg or 1154791.3.835_23.peg or 1154791.3.836_22.peg

270. L-leucine reversible transport via proton symport
   H+ [extracellular space] + L-leucine [extracellular space] ⇌ H+ [cytosol] + L-leucine [cytosol]
   Genes: SAG0033_RS0104185 or SAG0033_RS0106070

271. Transport of L-Leucine via Sodium Symport
   L-leucine [extracellular space] + Sodium [extracellular space] → L-leucine [cytosol] + Sodium [cytosol]
   Genes: 1154791.3.1180_27.peg or 1154791.3.813_27.peg

272. beta-glucuronidase reaction product export Losartan-E3174/ losartan-M6
   Losartan-E3174/ losartan-M6 [cytosol] → Losartan-E3174/ losartan-M6 [extracellular space]

273. transport of D-Glucuronate Losartan-N1-glucuronide
   Losartan-N1-glucuronide [extracellular space] → Losartan-N1-glucuronide [cytosol]
   Genes: 1154791.3.264_58.peg

274. transport of D-Glucuronate Losartan-M4 (glucuronide derivative)
   Losartan-M4 (glucuronide derivative) [extracellular space] → Losartan-M4 (glucuronide derivative) [cytosol]
   Genes: 1154791.3.264_58.peg

275. transport of D-Glucuronate Losartan-N2-glucuronide / Losartan-M7
   Losartan-N2-glucuronide / Losartan-M7 [extracellular space] → Losartan-N2-glucuronide / Losartan-M7 [cytosol]
   Genes: 1154791.3.264_58.peg

276. beta-glucuronidase reaction product export Losartan
   Losartan [cytosol] → Losartan [extracellular space]

277. L-lysine reversible transport via proton symport
   H+ [extracellular space] + L-lysine [extracellular space] ⇌ H+ [cytosol] + L-lysine [cytosol]
   Genes: 1154791.3.1854_25.peg

278. L-Lactate Reversible Transport via Proton Symport
   H+ [extracellular space] + L-lactate [extracellular space] ⇌ H+ [cytosol] + L-lactate [cytosol]

279. maltohexaose transport via ABC system
   ATP [cytosol] + H2O [cytosol] + Maltohexaose [extracellular space] → ADP [cytosol] + H+ [cytosol] + Maltohexaose [cytosol] + phosphate [cytosol]
   Genes: SAG0033_RS0100290 or SAG0033_RS0100285 or SAG0033_RS0100295

280. Maltotriose transport via ABC system, EC 3.6.3
   ATP [cytosol] + H2O [cytosol] + maltotriose [extracellular space] → ADP [cytosol] + H+ [cytosol] + maltotriose [cytosol] + phosphate [cytosol]
   Genes: SAG0033_RS0100285 and SAG0033_RS0100295 and SAG0033_RS0100290 and unknown gene

281. maltose transport via ABC system, EC 3.6.3.19
   ATP [cytosol] + H2O [cytosol] + Maltose [extracellular space] → ADP [cytosol] + H+ [cytosol] + Maltose [cytosol] + phosphate [cytosol]
   Genes: SAG0033_RS0105615 or (SAG0033_RS0100290 and SAG0033_RS0100295 and SAG0033_RS0100285)

282. maltose transport via PEP:Pyr PTS
   Maltose [extracellular space] + Phosphoenolpyruvate [cytosol] → Maltose 6-phosphate [cytosol] + Pyruvate [cytosol]
   Genes: SAG0033_RS0105440 and SAG0033_RS0105440 and SAG0033_RS0109995 and unknown gene

283. D-mannose transport via PEP:Pyr PTS
   D-Mannose [extracellular space] + Phosphoenolpyruvate [cytosol] → D-Mannose 6-phosphate [cytosol] + Pyruvate [cytosol]
   Genes: (SAG0033_RS0111160 or SAG0033_RS0105490) or (SAG0033_RS0109995 and SAG0033_RS0111165 and SAG0033_RS0111170 and unknown gene and SAG0033_RS0111170)

284. transport of D-Glucuronate Midazolam-glucuronide
   Midazolam-Glucuronide [extracellular space] → Midazolam-Glucuronide [cytosol]
   Genes: 1154791.3.264_58.peg

285. transport of D-Glucuronate Midazolam Glucuronide
   Midazolam Glucuronide [extracellular space] → Midazolam Glucuronide [cytosol]
   Genes: 1154791.3.264_58.peg

286. beta-glucuronidase reaction product export Midazolam
   Midazolam [cytosol] → Midazolam [extracellular space]

287. L-methionyl-L-alanine transport via ABC system
   ATP [cytosol] + H2O [cytosol] + L-methionyl-L-alanine [extracellular space] → ADP [cytosol] + H+ [cytosol] + L-methionyl-L-alanine [cytosol] + phosphate [cytosol]
   Genes: SAG0033_RS0110680 or (SAG0033_RS0103540 or SAG0033_RS0110670) or (SAG0033_RS0103535 or SAG0033_RS0110675) or (SAG0033_RS0100395 or SAG0033_RS0110660)

288. D-methionine transport via ABC system
   ATP [cytosol] + H2O [cytosol] + D-Methionine [extracellular space] → ADP [cytosol] + H+ [cytosol] + D-Methionine [cytosol] + phosphate [cytosol]
   Genes: (SAG0033_RS0106415 or SAG0033_RS0106060) and unknown gene and (SAG0033_RS0106045 or SAG0033_RS0100355 or SAG0033_RS0106410)

289. L-methionine S-oxide transport via ABC system
   ATP [cytosol] + H2O [cytosol] + L-Methionine Sulfoxide [extracellular space] → ADP [cytosol] + H+ [cytosol] + L-Methionine Sulfoxide [cytosol] + phosphate [cytosol]
   Genes: (SAG0033_RS0106410 or SAG0033_RS0106045 or SAG0033_RS0100355) and unknown gene and (SAG0033_RS0106415 or SAG0033_RS0106060)

290. L-methionine R-oxide transport via ABC system
   ATP [cytosol] + H2O [cytosol] + L-methionine-R-sulfoxide [extracellular space] → ADP [cytosol] + H+ [cytosol] + L-methionine-R-sulfoxide [cytosol] + phosphate [cytosol]
   Genes: (SAG0033_RS0106415 or SAG0033_RS0106060) and (SAG0033_RS0100355 or SAG0033_RS0106045 or SAG0033_RS0106410) and unknown gene

291. L-methionine transport via ABC system
   ATP [cytosol] + H2O [cytosol] + L-methionine [extracellular space] → ADP [cytosol] + H+ [cytosol] + L-methionine [cytosol] + phosphate [cytosol]
   Genes: 1154791.3.1175_25.peg or 1154791.3.1177_23.peg or 1154791.3.1178_24.peg or 1154791.3.1182_26.peg or 1154791.3.1183_27.peg or 1154791.3.1184_28.peg or 1154791.3.1250_25.peg or 1154791.3.1813_23.peg or 1154791.3.554_23.peg or 1154791.3.70_25.peg or 1154791.3.806_23.peg

292. transport of D-Glucuronate Misonidazole Glucuronide
   Misonidazole Glucuronide [extracellular space] → Misonidazole Glucuronide [cytosol]
   Genes: 1154791.3.264_58.peg

293. beta-glucuronidase reaction product export Misonidazole
   Misonidazole [cytosol] → Misonidazole [extracellular space]

294. Menaquinone secretion (menaquinone 7)
   Menaquinone 7 [extracellular space] → Menaquinone 7 [cytosol]

295. mannitol transport via PEP:Pyr PTS
   D-Mannitol [extracellular space] + Phosphoenolpyruvate [cytosol] → D-Mannitol 1-phosphate [cytosol] + Pyruvate [cytosol]
   Genes: unknown genes and SAG0033_RS0109995 and unknown gene

296. manganese transport via ABC system, EC 3.6.3.35
   ATP [cytosol] + H2O [cytosol] + Mn2+ [extracellular space] → ADP [cytosol] + H+ [cytosol] + Mn2+ [cytosol] + phosphate [cytosol]
   Genes: SAG0033_RS0103605 and SAG0033_RS0103600 and SAG0033_RS0103610 and unknown gene

297. manganese transport in via proton symport
   H+ [extracellular space] + Mn2+ [extracellular space] → H+ [cytosol] + Mn2+ [cytosol]
   Genes: SAG0033_RS0109775 or SAG0033_RS0102075

298. transport of D-Glucuronate Morphine 3-Glucuronide
   Morphine 3-Glucuronide [extracellular space] → Morphine 3-Glucuronide [cytosol]
   Genes: 1154791.3.264_58.peg

299. transport of D-Glucuronate Morphine 6-Glucuronide
   Morphine 6-Glucuronide [extracellular space] → Morphine 6-Glucuronide [cytosol]
   Genes: 1154791.3.264_58.peg

300. beta-glucuronidase reaction product export Morphine
   Morphine [cytosol] → Morphine [extracellular space]

301. transport of D-Glucuronate Metronidazole Beta-D-Glucuronide
   Metronidazole Beta-D-Glucuronide [extracellular space] → Metronidazole Beta-D-Glucuronide [cytosol]
   Genes: 1154791.3.264_58.peg

302. beta-glucuronidase reaction product export Metronidazole
   Metronidazole [cytosol] → Metronidazole [extracellular space]

303. Nicotinic acid transport in via ABC transporter
   ATP [cytosol] + H2O [cytosol] + Nicotinate [extracellular space] → ADP [cytosol] + H+ [cytosol] + Nicotinate [cytosol] + phosphate [cytosol]
   Genes: 1154791.3.855.peg

304. Sodium Proton Antiporter (H:Na Is 1:1)
   H+ [extracellular space] + Sodium [cytosol] ⇌ H+ [cytosol] + Sodium [extracellular space]
   Genes: (SAG0033_RS0100330 or SAG0033_RS0110645) or (unknown gene and (SAG0033_RS0100330 or SAG0033_RS0110645))

305. Transport of Ammonium ion, EC 3.2.1.18
   Ammonium [extracellular space] ⇌ Ammonium [cytosol]

306. transport of D-Glucuronate Nisoldipine (M5) Glucuronide
   Nisoldipine (M5) Glucuronide [extracellular space] → Nisoldipine (M5) Glucuronide [cytosol]
   Genes: 1154791.3.264_58.peg

307. beta-glucuronidase reaction product export Nisoldipine (M5)
   Nisoldipine (M5) [cytosol] → Nisoldipine (M5) [extracellular space]

308. transport of D-Glucuronate Norverapamil Glucuronide
   Norverapamil Glucuronide [extracellular space] → Norverapamil Glucuronide [cytosol]
   Genes: 1154791.3.264_58.peg

Subsystem: Transport, extracellular